EMBL GEMs Brochothrix thermosphacta DSM 20171 FSL F6 1036: Alternate Carbon Metabolism
Organism: Brochothrix thermosphacta DSM 20171 FSL F6 1036
61 reactions and 45 genes.
The model file names no subsystems; reactions are grouped by the subsystem or pathway that their identifiers have in BiGG, VMH, KEGG or MetaCyc, so a group may be only a fragment of its pathway.

reaction | equation | compartment | EC | gene rule | PMID
2DGLCNRx: 2-dehydro-D-gluconate reductase (NADH) | H+ + Nicotinamide adenine dinucleotide - reduced + 2-Dehydro-D-gluconate => D-Gluconate + Nicotinamide adenine dinucleotide | cytosol | - | WP_080712899.1 | -
GNK: Gluconokinase | ATP + D-Gluconate => 6-Phospho-D-gluconate + ADP + H+ | cytosol | 2.7.1.12 | WP_029090716.1 | -
2DGLCNRy: 2-dehydro-D-gluconate reductase (NADPH) | H+ + Nicotinamide adenine dinucleotide phosphate - reduced + 2-Dehydro-D-gluconate => D-Gluconate + Nicotinamide adenine dinucleotide phosphate | cytosol | 1.1.1.215 | WP_080712899.1 | -
AB6PGH: Arbutin 6-phosphate glucohydrolase | Arbutin 6-phosphate + H2O => D-Glucose 6-phosphate + Hydroquinone | cytosol | 3.2.1.86 | WP_029092041.1 or WP_029092615.1 | -
PGMT: Phosphoglucomutase | D-Glucose 1-phosphate <=> D-Glucose 6-phosphate | cytosol | 5.4.2.5 | WP_029091390.1 | -
ADNUC: Adenosine hydrolase | Adenosine + H2O => Adenine + D-Ribose | cytosol | 3.2.2.8 | WP_029092059.1 | -
RBK: Ribokinase | ATP + D-Ribose => ADP + H+ + Alpha-D-Ribose 5-phosphate | cytosol | 2.7.1.15 | WP_029092284.1 | -
PPM: Phosphopentomutase | Alpha-D-Ribose 1-phosphate <=> Alpha-D-Ribose 5-phosphate | cytosol | 5.4.2, 5.4.2.2, 5.4.2.7 | WP_029091392.1 | -
R5PP: Ribose 5-phosphate phosphatase | H2O + Alpha-D-Ribose 5-phosphate => Phosphate + D-Ribose | cytosol | - | WP_029090760.1 | -
ALCD4: Alcohol dehydrogenase (butanol) | Nicotinamide adenine dinucleotide + Butanol <=> Butanal + H+ + Nicotinamide adenine dinucleotide - reduced | cytosol | 1.1.1, 1.1.1.- | WP_051457377.1 | -
AMANK: N-acetyl-D-mannosamine kinase | N-Acetyl-D-mannosamine + ATP => N-Acetyl-D-mannosamine 6-phosphate + ADP + H+ | cytosol | 2.7.1.60 | hprK [WP_036026849_1] | -
AMANAPEr: N-acetylmannosamine 6-phosphate epimerase | N-Acetyl-D-mannosamine 6-phosphate <=> N-Acetyl-D-glucosamine 6-phosphate | cytosol | 5.1.3.9 | WP_029091699.1 | -
AGDC: N-acetylglucosamine-6-phosphate deacetylase | N-Acetyl-D-glucosamine 6-phosphate + H2O => Acetate + D-Glucosamine 6-phosphate | cytosol | 3.5.1.25 | WP_029092519.1 | -
G6PDA: Glucosamine-6-phosphate deaminase | D-Glucosamine 6-phosphate + H2O => D-Fructose 6-phosphate + Ammonium | cytosol | 3.5.99.6 | WP_029092518.1 | -
F6PP: D-fructose 6-phosphate phosphatase | D-Fructose 6-phosphate + H2O => D-Fructose + Phosphate | cytosol | - | WP_029090760.1 | -
HEX7: Hexokinase (D-fructose:ATP) | ATP + D-Fructose => ADP + D-Fructose 6-phosphate + H+ | cytosol | 2.7.1.4 | WP_029092058.1 | -
M1PD: Mannitol-1-phosphate 5-dehydrogenase | D-Mannitol 1-phosphate + Nicotinamide adenine dinucleotide <=> D-Fructose 6-phosphate + H+ + Nicotinamide adenine dinucleotide - reduced | cytosol | 1.1.1.17 | WP_029091932.1 | -
MAN6PI: Mannose-6-phosphate isomerase | D-Mannose 6-phosphate <=> D-Fructose 6-phosphate | cytosol | 5.3.1.8 | WP_029091697.1 | -
ARABDI: L-fucose isomerase | D Arabinose <=> D-Ribulose | cytosol | 5.3.1.3 | WP_029090972.1 | -
BGLA1: 6-phospho-beta-glucosidase | H2O + 6pgg c => D-Glucose 6-phosphate + D-Glucose | cytosol | - | WP_029092615.1 | -
CYTDH: Cytidine hydrolase | Cytidine + H2O => Cytosine + D-Ribose | cytosol | 3.2.2.8 | WP_029092059.1 | -
DRBK: Deoxyribokinase | ATP + Deoxyribose => 2-Deoxy-D-ribose 5-phosphate + ADP + H+ | cytosol | 2.7.1.15 | WP_029092284.1 | -
DRPA: Deoxyribose-phosphate aldolase | 2-Deoxy-D-ribose 5-phosphate => Acetaldehyde + Glyceraldehyde 3-phosphate | cytosol | 4.1.2.4 | WP_029090659.1 or deoC [WP_029092624_1] | -
ALDD2x: Aldehyde dehydrogenase (acetaldehyde, NAD) | Acetaldehyde + H2O + Nicotinamide adenine dinucleotide => Acetate + 2 H+ + Nicotinamide adenine dinucleotide - reduced | cytosol | 1.2.1.5 | WP_029091347.1 and WP_029091417.1 | -
TGBPA: Tagatose-bisphosphate aldolase | D-Tagatose 1,6-biphosphate <=> Dihydroxyacetone phosphate + Glyceraldehyde 3-phosphate | cytosol | 4.1.2.40 | WP_029091459.1 | -
PPM2: Phosphopentomutase 2 (deoxyribose) | 2-Deoxy-D-ribose 1-phosphate <=> 2-Deoxy-D-ribose 5-phosphate | cytosol | 5.4.2.7 | WP_029091392.1 | -
FFSD: Beta-fructofuranosidase | H2O + Sucrose 6-phosphate => D-Fructose + D-Glucose 6-phosphate | cytosol | 3.2.1.26 | WP_029090722.1 | -
FRUK: Fructose-1-phosphate kinase | ATP + D-Fructose 1-phosphate => ADP + D-Fructose 1,6-bisphosphate + H+ | cytosol | 2.7.1.56 | WP_029090707.1 or WP_029091457.1 | -
GALS3: A-galactosidase (melibiose) | H2O + Melibiose => D-Galactose + D-Glucose | cytosol | 3.2.1.22 | WP_029090742.1 | -
GALKr: Galactokinase | ATP + D-Galactose <=> ADP + Alpha-D-Galactose 1-phosphate + H+ | cytosol | 2.7.1.6 | - | -
UGLT: UDPglucose--hexose-1-phosphate uridylyltransferase | Alpha-D-Galactose 1-phosphate + UDPglucose <=> D-Glucose 1-phosphate + UDPgalactose | cytosol | 2.7.7.12 | - | -
UDPG4E: UDPglucose 4-epimerase | UDPglucose <=> UDPgalactose | cytosol | 5.1.3.2 | WP_029091850.1 or WP_036026852.1 | -
HPYRRx: Hydroxypyruvate reductase (NADH) | H+ + Hydroxypyruvate + Nicotinamide adenine dinucleotide - reduced => (R)-Glycerate + Nicotinamide adenine dinucleotide | cytosol | 1.1.1.81 | WP_029090998.1 or WP_080712899.1 | -
HPYRRy: Hydroxypyruvate reductase (NADPH) | H+ + Hydroxypyruvate + Nicotinamide adenine dinucleotide phosphate - reduced => (R)-Glycerate + Nicotinamide adenine dinucleotide phosphate | cytosol | 1.1.1.81 | WP_080712899.1 | -
INOSR: Ketoinositol reductase | Myo-Inositol + Nicotinamide adenine dinucleotide phosphate <=> H+ + Nicotinamide adenine dinucleotide phosphate - reduced + 2-Inosose | cytosol | - | WP_029091756.1 or WP_029092078.1 | -
LACZ: B-galactosidase | H2O + Lactose => D-Galactose + D-Glucose | cytosol | 3.2.1.23 | WP_036027445.1 | -
LACZpp: B-galactosidase | H2O + Lactose => D-Galactose + D-Glucose | periplasm | 3.2.1.23 | WP_036027445.1 | -
LCADi: Lactaldehyde dehydrogenase | H2O + L-Lactaldehyde + Nicotinamide adenine dinucleotide => 2 H+ + L-Lactate + Nicotinamide adenine dinucleotide - reduced | cytosol | 1.2.1.22 | WP_051457377.1 | -
LCARS: Lacaldehyde reductase (S-propane-1,2-diol forming) | H+ + L-Lactaldehyde + Nicotinamide adenine dinucleotide - reduced <=> (S)-Propane-1,2-diol + Nicotinamide adenine dinucleotide | cytosol | 1.1.1.77 | - | -
MCITL2: Methylisocitrate lyase | Methylisocitrate <=> Pyruvate + Succinate | cytosol | 4.1.3.30 | WP_080712884.1 | -
MLTG5: Maltodextrin glucosidase (maltoheptaose) | H2O + Maltoheptaose => D-Glucose + Maltohexaose | cytosol | 3.2.1.20 | WP_029090742.1 or WP_051457207.1 | -
MLTG4: Maltodextrin glucosidase (maltohexaose) | H2O + Maltohexaose => D-Glucose + Maltopentaose | cytosol | 3.2.1.20 | WP_029090742.1 or WP_051457207.1 | -
MLTG3: Maltodextrin glucosidase (maltopentaose) | H2O + Maltopentaose => D-Glucose + Maltotetraose | cytosol | 3.2.1.74 | WP_029090742.1 or WP_051457207.1 | -
MLTG2: Maltodextrin glucosidase (maltotetraose) | H2O + Maltotetraose => D-Glucose + Maltotriose | cytosol | - | WP_029090742.1 or WP_051457207.1 | -
MLTG1: Maltodextrin glucosidase (maltotriose) | H2O + Maltotriose => D-Glucose + Maltose | cytosol | 3.2.1.20 | WP_029090742.1 or WP_051457207.1 | -
MMM: Methylmalonyl-CoA mutase | Succinyl-CoA => (S)-Methylmalonyl-CoA | cytosol | - | - | -
PFK_2: Phosphofructokinase | ATP + D-Tagatose 6-phosphate => ADP + H+ + D-Tagatose 1,6-biphosphate | cytosol | 2.7.1.56 | pfkA [WP_029090641_1] | -
PMANM: Phosphomannomutase | D-Mannose 1-phosphate <=> D-Mannose 6-phosphate | cytosol | 5.4.2.8 | WP_029092153.1 | -
MN6PP: Mannose 6-phosphate phosphatase | H2O + D-Mannose 6-phosphate => D-Mannose + Phosphate | cytosol | - | WP_029090711.1 or WP_029090760.1 | -
HEX4: Hexokinase (D-mannose:ATP) | ATP + D-Mannose => ADP + H+ + D-Mannose 6-phosphate | cytosol | 2.7.1.7 | - | -
SUCR: Sucrose hydrolyzing enzyme | H2O + Sucrose => D-Fructose + D-Glucose | cytosol | 3.2.1.48 | WP_029090722.1 or WP_051457207.1 | -
TRE6PH: Trehalose-6-phosphate hydrolase | H2O + Alpha,alpha'-Trehalose 6-phosphate => D-Glucose 6-phosphate + D-Glucose | cytosol | 3.2.1.93 | WP_029090814.1 or WP_036026772.1 | -
URIH: Uridine hydrolase | H2O + Uridine => D-Ribose + Uracil | cytosol | 3.2.2.3 | WP_029092059.1 | -
VOR1b: 4-methyl-2-oxopentaoate dehydrogenase (ferredoxin) | 4-Methyl-2-oxopentanoate + Coenzyme A + Ferredoxin (oxidized form 4:2) <=> CO2 + H+ + Isovaleryl-CoA + Ferredoxin (reduced form 4:2) | cytosol | - | - | -
ACCOAL: Acetate-CoA ligase (ADP-forming) | ATP + Coenzyme A + Propionate (n-C3:0) => ADP + Phosphate + Propanoyl-CoA | cytosol | 6.2.1.13 | - | -
MCITS: 2-methylcitrate synthase | H2O + Oxaloacetate + Propanoyl-CoA => 2-Methylcitrate + Coenzyme A + H+ | cytosol | 2.3.3.5 | - | -
PTA2: Phosphate acetyltransferase | Phosphate + Propanoyl-CoA => Coenzyme A + Propanoyl phosphate | cytosol | 2.3.1.8 | pta [WP_036027201_1] | -
PPAKr: Propionate kinase | ADP + Propanoyl phosphate <=> ATP + Propionate (n-C3:0) | cytosol | 2.7.2.15 | WP_029090567.1 | -
G3PT: Glycerol-3-phosphatase | Glycerol 3-phosphate + H2O => Glycerol + Phosphate | cytosol | 3.1.3.21 | WP_029090760.1 | -
GLYCDx: Glycerol dehydrogenase | Glycerol + Nicotinamide adenine dinucleotide => Dihydroxyacetone + H+ + Nicotinamide adenine dinucleotide - reduced | cytosol | 1.1.1.6 | WP_051457224.1 or WP_080712849.1 | -
GLYK: Glycerol kinase | ATP + Glycerol => ADP + Glycerol 3-phosphate + H+ | cytosol | 2.7.1.30 | glpK [WP_029090818_1] | -

Genes: WP_080712899.1, WP_029092041.1, WP_029092615.1, WP_029092059.1, WP_029092519.1, WP_051457377.1, WP_029091347.1, WP_029091417.1, WP_029091699.1, hprK, WP_029090972.1, WP_029092284.1, WP_029090659.1, deoC, WP_029090760.1, WP_029090722.1, WP_029090707.1, WP_029091457.1, WP_029092518.1, WP_029090742.1, WP_051457224.1, WP_080712849.1, glpK, WP_029090716.1, WP_029092058.1, WP_029090998.1, WP_029091756.1, WP_029092078.1, WP_036027445.1, WP_029091932.1, WP_029091697.1, WP_080712884.1, WP_051457207.1, WP_029090711.1, pfkA, WP_029091390.1, WP_029092153.1, WP_029090567.1, WP_029091392.1, pta, WP_029091459.1, WP_029090814.1, WP_036026772.1, WP_029091850.1, WP_036026852.1